One subsystem of Path2Models BMID000000142828, a genome-scale metabolic model of Propionibacterium acnes 266: 2 reactions and 2 genes.
The model assigns no subsystems; reactions are grouped by the KEGG pathway of their KEGG reaction, so a group may be only a fragment of its pathway. Arrows are two-way because the pipeline did not curate directions.

1. L-Phenylalanine:2-oxoglutarate aminotransferase, EC 2.6.1.1, 2.6.1.24, 2.6.1.42, 2.6.1.5, 2.6.1.57, 2.6.1.58, 2.6.1.60, 2.6.1.7, 2.6.1.9
   2-oxoglutarate + L-phenylalanine <=> keto-phenylpyruvate + L-glutamate  (intracellular)
   Genes: PAZ_c00360 or PAZ_c12020
   KEGG R00694

2. L-phenylalanine:pyruvate aminotransferase, EC 2.6.1.58
   pyruvate + L-phenylalanine <=> keto-phenylpyruvate + L-alanine zwitterion  (intracellular)
   Genes: PAZ_c00360 or PAZ_c12020
   KEGG R00692

Subsystem: Tropane, piperidine and pyridine alkaloid biosynthesis